1321939.6 (emmamglass/Bacterial_Pathogens_GENRE_Database): Tryptophan metabolism
Organism: Helicobacter pylori UM037
3 reactions and 4 genes.
The model file names no subsystems; reactions are grouped by the subsystem or pathway that their identifiers have in BiGG, VMH, KEGG or MetaCyc, so a group may be only a fragment of its pathway.
The model names genes by KEGG entries, such as hpyi:K750_03045. These are probably homologs, not this organism's own genes.

reaction | equation | compartment | EC | gene rule | PMID
rxn38702_c: Indole Acetamide Hydrolase | Indole-3-acetamide + H2O → Indoleacetate + NH3 | cytosol | 3.5.1.4 | hpyi:K750_03045 or vei:Veis_0353 | -
rxn11962_c: Hydorogen-peroxide:hydrogen-peroxide oxidoreductase | 2 3-Hydroxyanthranilate + 4 O2 → 2 O2- + Cinnavalininate + 2 H2O2 + 2 H+ | cytosol | 1.11.1.21, 1.11.1.6 | hpyi:K750_03890 or hpyi:K750_04580 | -
rxn15765_c: R08609 | indol → Indoleacetate | cytosol | 2.5.1.- | - | -